# Cardiolipin Biosynthesis CL(20:4(5Z,8Z,11Z,14Z)/20:2(11Z,14Z)/22:5(7Z,10Z,13Z,16Z,19Z)/22:5(4Z,7Z,10Z,13Z,16Z)) (SMP0713314)

Organism: Rattus norvegicus
Category: Metabolite Pathway / Metabolic

## Summary
Cardiolipin (CL) is an important component of the inner mitochondrial membrane where it constitutes about 20% of the total lipid composition. It is essential for the optimal function of numerous enzymes that are involved in mitochondrial energy metabolism (Wikipedia). Cardiolipin biosynthesis occurs mainly in the mitochondria, but there also exists an alternative synthesis route for CDP-diacylglycerol that takes place in the endoplasmic reticulum. This second route may supplement this pathway. All membrane-localized enzymes are coloured dark green in the image. First, dihydroxyacetone phosphate (or glycerone phosphate) from glycolysis is used by the cytosolic enzyme glycerol-3-phosphate dehydrogenase [NAD(+)] to synthesize sn-glycerol 3-phosphate. Second, the mitochondrial outer membrane enzyme glycerol-3-phosphate acyltransferase esterifies an acyl-group to the sn-1 position of sn-glycerol 3-phosphate to form 1-acyl-sn-glycerol 3-phosphate (lysophosphatidic acid or LPA). Third, the enzyme 1-acyl-sn-glycerol-3-phosphate acyltransferase converts LPA into phosphatidic acid (PA or 1,2-diacyl-sn-glycerol 3-phosphate) by esterifying an acyl-group to the sn-2 position of the glycerol backbone. PA is then transferred to the inner mitochondrial membrane to continue cardiolipin synthesis. Fourth, magnesium-dependent phosphatidate cytidylyltransferase catalyzes the conversion of PA into CDP-diacylglycerol. Fifth, CDP-diacylglycerol--glycerol-3-phosphate 3-phosphatidyltransferase synthesizes phosphatidylglycerophosphate (PGP). Sixth, phosphatidylglycerophosphatase and protein-tyrosine phosphatase dephosphorylates PGP to form phosphatidylglycerol (PG). Last, cardiolipin synthase catalyzes the synthesis of cardiolipin by transferring a phosphatidyl group from a second CDP-diacylglycerol to PG. It requires a divalent metal cation cofactor.

## References
PMID 15057822, PMID 22673903, PMID 15489334, PMID 15632090